None_SEED_model (auz107/DS_Lab), a genome-scale metabolic model of an organism or community that the file does not name: subsystems with one or two reactions
The model file names no subsystems; reactions are grouped by the subsystem or pathway that their identifiers have in BiGG, VMH, KEGG or MetaCyc, so a group may be only a fragment of its pathway.

Biomass and maintenance functions
- H2O + ATP => ADP + H+ + Phosphate in the cytosol_0. ATP phosphohydrolase protein secreting (EC 3.6.3.50), encoded by unknown gene.